Inositol phosphate metabolism in Actinobacillus pleuropneumoniae serovar 13 str N273
Subsystem of AGORA2 Actinobacillus pleuropneumoniae serovar 13 str N273, a genome-scale metabolic model of Actinobacillus pleuropneumoniae serovar 13 str N273, version 2.01. It holds 8 reactions and 7 genes.

1. 1-Phosphatidyl-1D-Myo-Inositol-3, 4-Bisphosphate 4-Phosphohydrolase, EC 3.1.3.66
   H2O + 1-phosphatidyl-1D-myo-inositol 3,4-bisphosphate(5-) -> 1-phosphatidyl-1D-myo-inositol 3-phosphate(3-) + phosphate  (cytosol)
   Genes: APPSER13_RS06855
   Rhea 17196; KEGG R07299

2. Inositol-1, 4, 5-Trisphosphate 3-Kinase
   ATP + 1D-myo-inositol 1,4,5-trisphosphate(6-) -> ADP + H+ + 1D-myo-inositol 1,3,4,5-tetrakisphosphate(8-)  (cytosol)
   Genes: DRF63_RS06955 or APPSER13_RS06670 or lpxK
   MetaNetX MNXR101564

3. Myo-Inositol 1-Phosphatase, EC 3.1.3.25
   H2O + 1D-myo-inositol 1-phosphate(2-) -> myo-inositol + phosphate  (cytosol)
   Genes: APPSER13_RS01095
   Rhea 27673; KEGG R01185; MetaNetX MNXR101570

4. Inositol-3, 4-Bisphosphate 4-Phosphatase, EC 3.1.3.66
   H2O + 1D-myo-Inositol 3,4-bisphosphate -> 1D-myo-inositol 3-phosphate(2-) + phosphate  (cytosol)
   Genes: APPSER13_RS06855
   MetaNetX MNXR100776

5. Myo-Inositol 3-Phosphatase, EC 3.1.3.25
   H2O + 1D-myo-inositol 3-phosphate(2-) -> myo-inositol + phosphate  (cytosol)
   Genes: APPSER13_RS01095
   Rhea 30742; KEGG R01187; MetaNetX MNXR101574

6. Myo-Inositol 4-Phosphatase, EC 3.1.3.25
   H2O + 1D-myo-inositol 4-phosphate(2-) -> myo-inositol + phosphate  (cytosol)
   Genes: APPSER13_RS01095
   Rhea 30738; KEGG R01186; MetaNetX MNXR101579

7. myo-Inositol-hexakisphosphate 6-phosphohydrolase
   H2O + myo-inositol hexakisphosphate(12-) <-> myo-inositol 1,3,4,5,6-pentakisphosphate(10-) + phosphate  (cytosol)
   Genes: APPSER13_RS06415

8. ATP:1-phosphatidyl-1D-myo-inositol-4-phosphate 5-phosphotransferase
   ATP + 1-phosphatidyl-1D-myo-inositol 4-phosphate(3-) <-> ADP + H+ + phosphatidylinositol 4,5-bisphosphate  (cytosol)
   Genes: aroK

Genes: APPSER13_RS06855, DRF63_RS06955, APPSER13_RS06670, lpxK, APPSER13_RS01095, APPSER13_RS06415, aroK